One subsystem of model_Cparapsilosis_Clean (Jeong-Ih-Shin/polymicrobial-otitis-gem), a genome-scale metabolic model of an organism or community that the file does not name: 21 reactions and 23 genes.

1. C26-CoA + Phytosphingosine <=> CoA + Phytoceramide, EC 2.3.1.24
   C12144_Phytosphingosine + C12146_C26-CoA ⇌ C00010_CoA + C12145_Phytoceramide  (cytoplasmic)
   Genes: CPAR2_803230 or CPAR2_807060

2. Acyl-CoA + Sphingosine <=> CoA + N-Acylsphingosine, EC 2.3.1.291, 2.3.1.24
   C00040_Acyl-CoA + C00319_Sphingosine ⇌ C00010_CoA + C00195_N-Acylsphingosine  (cytoplasmic)
   Genes: CPAR2_803230 or CPAR2_807060

3. Acyl-CoA + Sphinganine <=> CoA + Dihydroceramide, EC 2.3.1.291, 2.3.1.24
   C00040_Acyl-CoA + C00836_Sphinganine ⇌ C00010_CoA + C12126_Dihydroceramide  (cytoplasmic)
   Genes: CPAR2_803230 or CPAR2_807060

4. Acyl-CoA + Sphingosyl-phosphocholine <=> CoA + Sphingomyelin, EC 2.3.1.24
   C00040_Acyl-CoA + C03640_Sphingosyl-phosphocholine ⇌ C00550_Sphingomyelin + C00010_CoA  (cytoplasmic)
   Genes: CPAR2_807060 or CPAR2_803230

5. Palmitoyl-CoA + L-Serine <=> 3-Dehydrosphinganine + CoA + CO2, EC 2.3.1.50
   C00065_L-Serine + C00154_Palmitoyl-CoA ⇌ C00010_CoA + C02934_3-Dehydrosphinganine + C00011  (cytoplasmic)
   Genes: CPAR2_205530 or CPAR2_700230

6. Sphinganine + NADP+ <=> 3-Dehydrosphinganine + NADPH + H+, EC 1.1.1.102
   C00006_NADP+ + C00836_Sphinganine ⇌ C00005_NADPH + C02934_3-Dehydrosphinganine + C00080_H+  (cytoplasmic)
   Genes: CPAR2_701750

7. Dihydroceramide + 2 Ferrocytochrome b5 + Oxygen + 2 H+ <=> N-Acylsphingosine + 2 Ferricytochrome b5 + 2 H2O, EC 1.14.19.17
   C00007_Oxygen + C12126_Dihydroceramide + 2 C00080_H+ + 2 C00999_Ferrocytochrome b5 ⇌ 2 C00996_Ferricytochrome b5 + C00195_N-Acylsphingosine + 2 C00001  (cytoplasmic)
   Genes: CPAR2_100060

8. H2O + Sphingomyelin <=> Choline phosphate + N-Acylsphingosine, EC 3.1.4.12
   C00550_Sphingomyelin + C00001 ⇌ C00195_N-Acylsphingosine + C00588_Choline phosphate  (cytoplasmic)
   Genes: CPAR2_303990 or CPAR2_105580 or CPAR2_105710 or CPAR2_105890

9. Ceramide 1-phosphate + H2O <=> N-Acylsphingosine + Orthophosphate, EC 4.2.1.84
   C02960_Ceramide 1-phosphate + C00001 ⇌ C00009_Orthophosphate + C00195_N-Acylsphingosine  (cytoplasmic)

10. Sphingosine 1-phosphate + H2O <=> Sphingosine + Orthophosphate, EC 3.1.3.4
   C06124_Sphingosine 1-phosphate + C00001 ⇌ C00319_Sphingosine + C00009_Orthophosphate  (cytoplasmic)
   Genes: CPAR2_300920 or CPAR2_208120 or CPAR2_207800 or CPAR2_503750 or CPAR2_214160

11. Sphinganine 1-phosphate + H2O <=> Sphinganine + Orthophosphate, EC 3.1.3.4
   C01120_Sphinganine 1-phosphate + C00001 ⇌ C00009_Orthophosphate + C00836_Sphinganine  (cytoplasmic)
   Genes: CPAR2_300920 or CPAR2_503750 or CPAR2_207800 or CPAR2_208120 or CPAR2_214160

12. ATP + Sphinganine => ADP + Sphinganine 1-phosphate, EC 2.7.1.91
   C00002_ATP + C00836_Sphinganine → C00008_ADP + C01120_Sphinganine 1-phosphate  (cytoplasmic)
   Genes: CPAR2_804970

13. Sphinganine 1-phosphate <=> Ethanolamine phosphate + Hexadecanal, EC 4.1.2.27
   C01120_Sphinganine 1-phosphate ⇌ C00517_Hexadecanal + C00346_Ethanolamine phosphate  (cytoplasmic)
   Genes: CPAR2_806890

14. Sphingosine 1-phosphate <=> Ethanolamine phosphate + Hexadecenal, EC 4.1.2.27
   C06124_Sphingosine 1-phosphate ⇌ C06123_Hexadecenal + C00346_Ethanolamine phosphate  (cytoplasmic)
   Genes: CPAR2_806890

15. Sphingosine + ATP => Sphingosine 1-phosphate + ADP, EC 2.7.1.91
   C00319_Sphingosine + C00002_ATP → C00008_ADP + C06124_Sphingosine 1-phosphate  (cytoplasmic)
   Genes: CPAR2_804970

16. UDP-glucose + N-Acylsphingosine <=> UDP + Glucosylceramide, EC 2.4.1.80
   C00029_UDP-glucose + C00195_N-Acylsphingosine ⇌ C01190_Glucosylceramide + C00015_UDP  (cytoplasmic)
   Genes: CPAR2_401310

17. Sulfatide + H2O <=> Galactosylceramide + Sulfate, EC 2.5.1.18
   C06125_Sulfatide + C00001 ⇌ C00059_Sulfate + C02686_Galactosylceramide  (cytoplasmic)
   Genes: CPAR2_806940 or CPAR2_806930 or CPAR2_806910 or CPAR2_806920 or CPAR2_801460

18. Sphinganine 1-phosphate + H2O <=> Sphinganine + Orthophosphate, EC 3.1.3.4
   C00001 + C01120_Sphinganine 1-phosphate ⇌ C00836_Sphinganine + C00009_Orthophosphate  (mitochondria)
   Genes: CPAR2_503750 or CPAR2_300920 or CPAR2_214160 or CPAR2_207800 or CPAR2_208120

19. Sphingosine 1-phosphate + H2O <=> Sphingosine + Orthophosphate, EC 3.1.3.4
   C00001 + C06124_Sphingosine 1-phosphate ⇌ C00319_Sphingosine + C00009_Orthophosphate  (mitochondria)
   Genes: CPAR2_503750 or CPAR2_208120 or CPAR2_214160 or CPAR2_300920 or CPAR2_207800

20. Sphingosine + ATP => Sphingosine 1-phosphate + ADP, EC 2.7.1.91
   C00002_ATP + C00319_Sphingosine → C00008_ADP + C06124_Sphingosine 1-phosphate  (mitochondria)
   Genes: CPAR2_804970

21. ATP + Sphinganine => ADP + Sphinganine 1-phosphate, EC 2.7.1.91
   C00002_ATP + C00836_Sphinganine → C00008_ADP + C01120_Sphinganine 1-phosphate  (mitochondria)
   Genes: CPAR2_804970

Genes: CPAR2_503750, CPAR2_300920, CPAR2_214160, CPAR2_207800, CPAR2_208120, CPAR2_806890, CPAR2_804970, CPAR2_803230, CPAR2_807060, CPAR2_303990, CPAR2_105580, CPAR2_105710, CPAR2_105890, CPAR2_806940, CPAR2_806930, CPAR2_806910, CPAR2_806920, CPAR2_801460, CPAR2_701750, CPAR2_100060, CPAR2_401310, CPAR2_205530, CPAR2_700230

Subsystem: Sphingolipid metabolism